Organism: Escherichia coli S88
Category: Metabolite Pathway / Metabolic

## Summary
The degradation of galactose, also known as Leloir pathway, requires 3 main enzymes once Beta-D-galactose has been converted to galactose through an Aldose-1-epimerase. These are: galactokinase , galactose-1-phosphate uridylyltransferase and UDP-glucose 4-epimerase. Beta-D-galactose can be uptaken from the environment through a galactose proton symporter. It can also be produced by lactose degradation involving a lactose permease to uptake lactose from the environment and a beta-galactosidase to turn lactose into Beta-D-galactose. Galactose is degraded through the following process: Beta-D-galactose is introduced into the cytoplasm through a galactose proton symporter, or it can be synthesized from an alpha lactose that is introduced into the cytoplasm through a lactose permease. Alpha lactose interacts with water through a beta-galactosidase resulting in a beta-D-glucose and beta-D-galactose. Beta-D-galactose is isomerized into D-galactose. D-Galactose undergoes phosphorylation through a galactokinase, hence producing galactose 1 phosphate. On the other side of the pathway, a gluose-1-phosphate (product of the interaction of alpha-D-glucose 6-phosphate with a phosphoglucomutase resulting in a alpha-D-glucose-1-phosphate, an isomer of Glucose 1-phosphate, or an isomer of Beta-D-glucose 1-phosphate) interacts with UTP and a hydrogen ion in order to produce a uridine diphosphate glucose. This is followed by the interaction of galactose-1-phosphate with an established amount of uridine diphosphate glucose through a galactose-1-phosphate uridylyltransferase, which in turn output a glucose-1-phosphate and a uridine diphosphate galactose. The glucose -1-phosphate is transformed into a uridine diphosphate glucose through UTP--glucose-1-phosphate uridylyltransferase. The product, uridine diphosphate glucose, can undergo a reversible reaction in which it can be turned into uridine diphosphategalactose through an UDP-glucose 4-epimerase, and so the cycle can keep going as long as more lactose or galactose is imported into the cell.

## References
PMID 3158881, PMID 8905232, PMID 9278503, PMID 7966338, PMID 6313347, PMID 17126292, PMID 9097039, PMID 16738553, PMID 1530890, PMID 14702039

Pathway: Galactose Degradation/Leloir Pathway (SMP0448998)